The Consensus Genome-Scale Metabolic Model of Yeast (hongzhonglu/digital_cell_course): Transport [c, p]
Organism: Saccharomyces cerevisiae S288C
30 reactions and 2 genes.

1. ADP/ATP transporter
   ADP [peroxisome] + ATP [cytoplasm] + H+ [peroxisome] => ADP [cytoplasm] + ATP [peroxisome] + H+ [cytoplasm]
   Genes: ANT1 [YPR128C]

2. AMP/ATP transporter
   AMP [peroxisome] + ATP [cytoplasm] + H+ [peroxisome] => AMP [cytoplasm] + ATP [peroxisome] + H+ [cytoplasm]
   Genes: ANT1 [YPR128C]

3. 4-hydroxy-2-oxoglutarate transport
   4-hydroxy-2-oxoglutarate [cytoplasm] <=> 4-hydroxy-2-oxoglutarate [peroxisome]

4. acetylcarnitine transport
   O-acetylcarnitine [peroxisome] => O-acetylcarnitine [cytoplasm]

5. AKG transporter, peroxisome
   2-oxoglutarate [cytoplasm] <=> 2-oxoglutarate [peroxisome]

6. aspartate-glutamate transporter
   L-aspartate [cytoplasm] + L-glutamate [peroxisome] <=> L-aspartate [peroxisome] + L-glutamate [cytoplasm]

7. carnitine transport
   (R)-carnitine [cytoplasm] => (R)-carnitine [peroxisome]

8. carnitine-acetylcarnitine carrier
   (R)-carnitine [cytoplasm] + O-acetylcarnitine [peroxisome] => (R)-carnitine [peroxisome] + O-acetylcarnitine [cytoplasm]

9. CO2 transport
   carbon dioxide [cytoplasm] <=> carbon dioxide [peroxisome]

10. coenzyme A transport
   coenzyme A [peroxisome] <=> coenzyme A [cytoplasm]

11. diphosphate transport
   diphosphate [cytoplasm] <=> diphosphate [peroxisome]

12. fatty acid transport
   decanoate [cytoplasm] <=> decanoate [peroxisome]
   Genes: FAT1 [YBR041W]

13. fatty acid transport
   palmitoleate [cytoplasm] <=> palmitoleate [peroxisome]
   Genes: FAT1 [YBR041W]

14. fatty acid transport
   octanoate [cytoplasm] <=> octanoate [peroxisome]

15. glyoxylate transport
   glyoxylate [cytoplasm] <=> glyoxylate [peroxisome]

16. H+ diffusion
   H+ [cytoplasm] <=> H+ [peroxisome]

17. L-erythro-4-hydroxyglutamate transport
   erythro-4-hydroxy-L-glutamic acid [cytoplasm] <=> erythro-4-hydroxy-L-glutamic acid [peroxisome]

18. NMN transport
   NMN [cytoplasm] <=> NMN [peroxisome]

19. O2 transport
   oxygen [cytoplasm] <=> oxygen [peroxisome]

20. oxidized thioredoxin transport
   TRX1 disulphide [cytoplasm] <=> TRX1 disulphide [peroxisome]

21. reduced thioredoxin transport
   TRX1 [cytoplasm] <=> TRX1 [peroxisome]

22. tyrosine transport
   L-tyrosine [cytoplasm] <=> L-tyrosine [peroxisome]

23. water diffusion
   H2O [cytoplasm] <=> H2O [peroxisome]

24. butyrate (n-C4:0) transport, cytoplasm-peroxisome
   butyrate [cytoplasm] <=> butyrate [peroxisome]

25. hexanoate (n-C6:0) transport, cytoplasm-peroxisome
   hexanoate [cytoplasm] <=> hexanoate [peroxisome]

26. 3-(4-hydroxyphenyl)pyruvate transport
   3-(4-hydroxyphenyl)pyruvate [cytoplasm] + H+ [cytoplasm] <=> 3-(4-hydroxyphenyl)pyruvate [peroxisome] + H+ [peroxisome]
   Note: added after Gapfilling (PR #185); seed:rxn09802; unknown transporter

27. propionate transport, cytosol
   propionate [peroxisome] <=> propionate [cytoplasm]
   Note: added for FA ester pathways (PR #190)

28. citrate/isocitrate antiport
   citrate [cytoplasm] + isocitrate [peroxisome] <=> citrate [peroxisome] + isocitrate [cytoplasm]

29. citrate/malate antiport
   (S)-malate [cytoplasm] + citrate [peroxisome] <=> (S)-malate [peroxisome] + citrate [cytoplasm]

30. malate/oxaloacetate shuttle
   (S)-malate [peroxisome] + oxaloacetate [cytoplasm] <=> (S)-malate [cytoplasm] + oxaloacetate [peroxisome]

Genes: ANT1, FAT1